Fatty acid synthesis in an organism or community that the file does not name
Subsystem of SRR9222072.asm1 (Gibbons-Lab/2021_microbiome_course_data), a genome-scale metabolic model of an organism or community that the file does not name. It holds 4 reactions and 6 genes.
The model file names no subsystems; reactions are grouped by the subsystem or pathway that their identifiers have in BiGG, VMH, KEGG or MetaCyc, so a group may be only a fragment of its pathway.

1. Fatty acid biosynthesis (n-C14:1) (FASC141ACP)
   Dodecanoyl-ACP (n-C12:0ACP) + 2 H+ + Malonyl-[acyl-carrier protein] + NADPH -> Acyl carrier protein + CO2 + H2O + NADP+ + Cis-tetradec-7-enoyl-[acyl-carrier protein] (n-C14:1)  (cytosol)
   Genes: (k79_104_224 and k79_104_225 and k79_104_227 and k79_104_228) or (k79_104_224 and k79_104_225 and k79_104_226 and k79_104_227 and k79_104_228)

2. B-ketoacyl synthetase (octadecanoate) (KAS13), EC 2.3.1.41
   Acetyl-CoA + 23 H+ + 8 Malonyl CoA + 16 NADPH -> 8 CO2 + 9 CoA + 7 H2O + 16 NADP+ + Octadecanoate (n-C18:0)  (cytosol)
   Genes: (k79_104_223 and k79_104_225 and k79_104_226 and k79_104_227) or (k79_104_223 and k79_104_225 and k79_104_226 and k79_104_227 and k79_104_228)

3. B-ketoacyl synthetase (n-C18:1) (KAS17)
   Acetyl-CoA + 22 H+ + 8 Malonyl CoA + 15 NADPH -> 8 CO2 + 9 CoA + 7 H2O + 15 NADP+ + Octadecenoate (n-C18:1)  (cytosol)
   Genes: (k79_104_223 and k79_104_225 and k79_104_226 and k79_104_227) or (k79_104_223 and k79_104_225 and k79_104_226 and k79_104_227 and k79_104_228)

4. B-ketoacyl synthetase (n-C16:1) (KAS7)
   Acetyl-CoA + 19 H+ + 7 Malonyl CoA + 13 NADPH -> 7 CO2 + 8 CoA + 6 H2O + Hexadecenoate (n-C16:1) + 13 NADP+  (cytosol)
   Genes: (k79_104_223 and k79_104_225 and k79_104_226 and k79_104_227) or (k79_104_223 and k79_104_225 and k79_104_226 and k79_104_227 and k79_104_228)

Genes: k79_104_224, k79_104_225, k79_104_227, k79_104_228, k79_104_226, k79_104_223